Inositol phosphate metabolism in Lacticaseibacillus rhamnosus
Subsystem of Lactobacillus rhamnosus strain Lrh27 (Tjmoutinho/Lactobacillus), a genome-scale metabolic model of Lacticaseibacillus rhamnosus. It holds 6 reactions and 7 genes.
The model file names no subsystems; reactions are grouped by the subsystem or pathway that their identifiers have in BiGG, VMH, KEGG or MetaCyc, so a group may be only a fragment of its pathway.

1. 1D-myo-Inositol 1-phosphate phosphohydrolase, EC 3.1.3.25
   H2O + Inositol 1-phosphate → Phosphate + L-Inositol  (cytosol)
   Genes: 47715_._159_._peg_._380

2. ATP:1D-myo-inositol-1,3,4,6-tetrakisphosphate 5-phosphotransferase, EC 2.7.1.140
   ATP + Inositol 1,3,4,6-tetrakisphosphate ⇌ ADP + Inositol 1,3,4,5,6-pentakisphosphate  (cytosol)
   Genes: 47715_._159_._peg_._1180 or 47715_._159_._peg_._2138 or 47715_._159_._peg_._2579

3. 1D-myo-Inositol 4-phosphate phosphohydrolase, EC 3.1.3.25
   H2O + Inositol 4-phosphate → Phosphate + L-Inositol  (cytosol)
   Genes: 47715_._159_._peg_._380

4. 2,4,6/3,5-Pentahydroxycyclohexanone hydro-lyase, EC 4.2.1.44
   2-Inosose → H2O + DKDI  (cytosol)
   Genes: 47715_._159_._peg_._1455

5. 3D-(3,5/4)-Trihydroxycyclohexane-1,2-dione acylhydrolase (decyclizing), EC 3.7.1.-, 3.7.1.22
   H2O + DKDI → H+ + 5-Deoxy glucuronic acid  (cytosol)
   Genes: 47715_._159_._peg_._1458

6. 5-Deoxy-glucuranate isomerase, EC 5.3.1.-
   5-Deoxy glucuronic acid ⇌ DKH  (cytosol)
   Genes: 47715_._159_._peg_._1460